AGORA2 Helicobacter pylori Hp P 3b: Vitamin B6 metabolism
Organism: Helicobacter pylori Hp P 3b
12 reactions and 12 genes.
Reactions are grouped by the subsystem they have in other AGORA2 strains.

1. Erythrose 4-phosphate dehydrogenase, EC 1.2.1.72
   D-Erythrose 4-phosphate + H2O + NAD+ <-> 4-Phospho-D-erythronate + 2 H+ + NADH  (cytoplasm)
   Genes: 992100.3.1015.peg or 992100.3.1365.peg
   MetaNetX MNXR1822

2. Erythronate 4-phosphate (4per) dehydrogenase, EC 1.1.1.290
   4-Phospho-D-erythronate + NAD+ <-> H+ + NADH + 2-Oxo-3-hydroxy-4-phosphobutanoate  (cytoplasm)
   Genes: 992100.3.93_4.peg
   MetaNetX MNXR4160

3. O-Phospho-4-hydroxy-L-threonine:2-oxoglutarate aminotransferase, EC 2.6.1.52
   L-glutamate + 2-Oxo-3-hydroxy-4-phosphobutanoate <-> 2-Oxoglutarate + O-Phospho-4-hydroxy-L-threonine  (cytoplasm)
   Genes: 992100.3.818.peg
   MetaNetX MNXR32039

4. 4-Hydroxy-L-threonine synthase, EC 4.2.3.1
   H2O + O-Phospho-4-hydroxy-L-threonine -> 4-Hydroxy-L-threonine + phosphate  (cytoplasm)
   Genes: WP_001117273.1 or AYS51_RS00435
   MetaNetX MNXR239

5. NAD-dependent threonine 4-phosphate dehydrogenase, EC 1.1.1.262
   NAD+ + O-Phospho-4-hydroxy-L-threonine <-> 2-Amino-3-oxo-4-phosphonooxybutyrate + H+ + NADH  (cytoplasm)
   Genes: 992100.3.1620_6.peg
   MetaNetX MNXR85368

6. 4-hydroxythreonine-4-phosphate dehydrogenase, EC 1.1.1.262
   2-Amino-3-oxo-4-phosphonooxybutyrate + H+ -> 3-Amino-2-oxopropyl phosphate + CO2  (cytoplasm)
   Genes: WP_001075004.1 or AYS51_RS07795
   MetaNetX MNXR85587

7. pyridoxine 5-phosphate synthase, EC 2.6.99.2
   3-Amino-2-oxopropyl phosphate + 1-deoxy-D-xylulose 5-phosphate -> 2 H2O + H+ + Pyridoxine 5-phosphate + phosphate  (cytoplasm)
   Genes: 992100.3.1619.peg
   MetaNetX MNXR8716

8. 4-(phosphonooxy)threonine:NAD oxidoreductase
   NAD+ + O-Phospho-4-hydroxy-L-threonine <-> 3-Amino-2-oxopropyl phosphate + CO2 + NADH  (cytoplasm)
   Genes: AYS51_RS07795 or WP_001075004.1

9. Pyridoxine biosynthesis glutamine amidotransferase, EC 2.4.2.-
   Glyceraldehyde 3-phosphate + L-glutamine + D-ribulose 5-phosphate(2-) -> L-glutamate + 3 H2O + H+ + phosphate + Pyridoxal 5-phosphate  (cytoplasm)
   MetaNetX MNXR79873

10. Pyridoxamine Kinase, EC 2.7.1.35
   ATP + Pyridoxamine -> ADP + H+ + Pyridoxamine 5-phosphate  (cytoplasm)
   Genes: AYS51_RS01935 or WP_000261685.1
   Rhea 25107; KEGG R02493; MetaNetX MNXR103357

11. Pyridoxal Kinase, EC 2.7.1.35
   ATP + Pyridoxal -> ADP + H+ + Pyridoxal 5-phosphate  (cytoplasm)
   Genes: WP_000261685.1 or AYS51_RS01935
   Rhea 10227; KEGG R00174; MetaNetX MNXR103361

12. Pyridoxine Kinase, EC 2.7.1.35
   ATP + Pyridoxine -> ADP + H+ + Pyridoxine 5-phosphate  (cytoplasm)
   Genes: WP_000261685.1 or AYS51_RS01935
   Rhea 25111; KEGG R01909; MetaNetX MNXR103362

Genes: WP_001117273.1, AYS51_RS00435, WP_001075004.1, AYS51_RS07795, 992100.3.1015.peg, 992100.3.1365.peg, 992100.3.818.peg, 992100.3.1619.peg, 992100.3.93_4.peg, 992100.3.1620_6.peg, AYS51_RS01935, WP_000261685.1